YL31 (AGStecher/OMM12-Resource): sedoheptulose bisphosphate bypass
Organism: Flavonifractor plautii
4 reactions and 3 genes.

1. D-fructose-1,6-bisphosphate D-glyceraldehyde-3-phosphate-lyase (glycerone-phosphate-forming), EC 4.1.2.13, 4.1.2.7
   D-fructose-1,6-bisphosphate <-> Glycerone-phosphate + Glyceraldehyde3-phosphate  (cytosol)
   Genes: QQR05370_1 or QQR05952_1 or QQR07433_1
   KEGG R01068; MetaNetX MNXR99459

2. Sedoheptulose 1,7-bisphosphate D-glyceraldehyde-3-phosphate-lyase, EC 4.1.2.13, 4.1.2.7
   Sedoheptulose 1,7-bisphosphate <-> Glycerone-phosphate + D-Erythrose4-phosphate  (cytosol)
   Genes: QQR05370_1 or QQR05952_1 or QQR07433_1
   KEGG R01829; MetaNetX MNXR99461

3. D-Fructose 1-phosphate D-glyceraldehyde-3-phosphate-lyase, EC 4.1.2.13, 4.1.2.7
   D-fructose-1-phosphate <-> Glycerone-phosphate + D-Glyceraldehyde  (cytosol)
   Genes: QQR05370_1 or QQR05952_1 or QQR07433_1
   KEGG R02568; MetaNetX MNXR99460

4. beta-D-fructose-1,6-bisphosphate D-glyceraldehyde-3-phosphate-lyase (glycerone-phosphate-forming), EC 4.1.2.13, 4.1.2.7
   1,6-di-O-phosphonato-beta-D-fructofuranose <-> Glycerone-phosphate + Glyceraldehyde3-phosphate  (cytosol)
   Genes: QQR05370_1 or QQR05952_1 or QQR07433_1